Arginine and proline metabolism in Faecalitalea cylindroides T2-87
Subsystem of 717960.3 (emmamglass/PATHGENN), a genome-scale metabolic model of Faecalitalea cylindroides T2-87. It holds 13 reactions and 14 genes.
The model file names no subsystems; reactions are grouped by the subsystem or pathway that their identifiers have in BiGG, VMH, KEGG or MetaCyc, so a group may be only a fragment of its pathway.
Gene identifiers with a prefix, such as nsh:GXM_10276, appear to be sequence matches in KEGG and can belong to other species.

- Ornithine + H+ -> CO2 + Putrescine in the cytosol. Ornithine Decarboxylase (EC 4.1.1.17), encoded by nsh:GXM_10276.
- (2S,4R)-2-amino-4-hydroxypentanedioate + 2-Oxoglutarate <-> (2R)-2-hydroxy-4-oxopentanedioate + L-Glutamate in the cytosol. L-erythro-4-Hydroxyglutamate:2-oxoglutarate aminotransferase (EC 2.6.1.1, 2.6.1.23), encoded by agl:PYTT_2265 or tte:TTE1368.
- Acetyl-CoA + L-Glutamate -> N-Acetyl-L-glutamate + CoA + H+ in the cytosol. Amino-Acid N-Acetyltransferase (EC 2.3.1.1), encoded by dsy:DSY1415 or gfe:Gferi_19440.
- ATP + L-Glutamate <-> ADP + L-Glutamyl 5-phosphate in the cytosol. ATP-L-glutamate 5-phosphotransferase (EC 2.7.2.11), encoded by euc:EC1_01990.
- L-Glutamyl 5-phosphate + NADPH + H+ -> L-Glutamate5-semialdehyde + NADP + Phosphate in the cytosol. Glutamate-5-Semialdehyde Dehydrogenase, Glyoxysome (EC 1.2.1.41), encoded by euc:EC1_02000.
- Ornithine + Carbamoylphosphate -> Citrulline + Phosphate + H+ in the cytosol. Carbamoyl-phosphate:L-ornithine carbamoyltransferase (EC 2.1.3.3), encoded by stq:Spith_0607 or rgn:RGna_12855.
- 4-Guanidinobutanamide + H2O -> 4-Guanidinobutanoate + NH3 in the cytosol. 4-Guanidinobutanamide amidohydrolase (EC 3.5.1.4), encoded by lagg:B0E33_10030 or vei:Veis_0353.
- Creatinine + H2O + H+ <-> N-Methylhydantoin + NH3 in the cytosol. Creatinine iminohydrolase (EC 3.5.4.1, 3.5.4.21), encoded by nma:NMA1129.
- L-Proline -> D-Proline in the cytosol. Proline Racemase (EC 5.1.1.4), encoded by hdi:HDIA_0807.
- N4-Acetylaminobutanal + H2O + NAD <-> 4-Acetamidobutanoate + NADH + 2 H+ in the cytosol. N4-Acetylaminobutanal:NAD+ oxidoreductase (EC 1.2.1.3), encoded by euc:EC1_04020.
- 4-Aminobutanal + H2O + NADP <-> GABA + NADPH + 2 H+ in the cytosol. 4-Aminobutyraldehyde:NAD+ oxidoreductase (EC 1.2.1.3), encoded by euc:EC1_04020.
- H2O + NAD + 4-Aminobutanal <-> NADH + 2 H+ + GABA in the cytosol. 1-pyrroline dehydrogenase (EC 1.2.1.-, 1.2.1.19, 1.2.1.3), encoded by euc:EC1_04020.
- H2O + L-Arginine -> NH3 + Citrulline in the cytosol. L-Arginine iminohydrolase (EC 3.5.3.6), no gene assigned.

Genes: nsh:GXM_10276, agl:PYTT_2265, tte:TTE1368, dsy:DSY1415, gfe:Gferi_19440, euc:EC1_02000, stq:Spith_0607, rgn:RGna_12855, lagg:B0E33_10030, vei:Veis_0353, euc:EC1_01990, nma:NMA1129, hdi:HDIA_0807, euc:EC1_04020